blankName (QuantitativeBiology/ai-hackathon-humangem): Sphingolipid metabolism
Organism: Homo sapiens
131 reactions and 130 genes.

1. Palmitoyl-CoA:L-serine C-palmitoyltransferase (decarboxylating) (MAR00738), EC 2.3.1.50
   H+ + palmitoyl-CoA + serine -> 3-dehydrosphinganine + CO2 + CoA  (cytosol)
   Genes: SPTLC1 and SPTLC2 and SPTLC3
   Evidence: PMID 17023427, 9363775, 17331073, 11242114, 10722674, 12704216, 1317856

2. Sphinganine:NADP+ 3-oxidoreductase (MAR00741), EC 1.1.1.102
   3-dehydrosphinganine + H+ + NADPH -> NADP+ + sphinganine  (cytosol)
   Genes: KDSR
   Evidence: PMID 15328338, 1317856

3. ATP:sphinganine 1-phosphotransferase (MAR00744), EC 2.7.1.91
   ATP + sphinganine -> ADP + H+ + sphinganine-1-phosphate  (cytosol)
   Genes: SPHK2 or DBP or SPHK1
   Evidence: PMID 10947957, 10751414, 10802064, 11410609, 2061324

4. 3-sn-phosphatidate phosphohydrolase (MAR00746), EC 3.1.3.4
   H2O + sphinganine-1-phosphate -> Pi + sphinganine  (cytosol)
   Genes: PLPP1 or LPIN2 or LPIN3 or LPIN1 or PLPP2 or PLPP3
   Evidence: PMID 12411432, 12815058, 7575445

5. MAR00750, EC 2.3.1.24
   sphinganine + acyl-CoA pool -> CoA + dihydroceramide pool + H+  (cytosol)
   Genes: CERS4 or CERS5 or CERS2 or CERS3 or CERS6 or CERS1
   Evidence: PMID 16793762, 16100120, 18165233, 1317856, 9655376

6. dihydroceramide,ferrocytochrome b5:oxygen oxidoreductase (C4-hydroxylating) (MAR00715), EC 1.14.-.-
   dihydroceramide pool + H+ + NADPH + O2 -> H2O + NADP+ + phytoceramide pool  (cytosol)
   Genes: DEGS1 or DEGS2
   Evidence: PMID 15063729

7. Phytoceramide amidohydrolase (MAR00716), EC 3.5.1.23
   H2O + phytoceramide pool -> phytosphingosine + fatty acid pool  (cytosol)
   Genes: ACER3 or ASAH1 or ACER1 or ACER2 or ASAH2
   Evidence: PMID 11356846

8. Sphingosine Kinase 1 (MAR12081)
   ATP + phytosphingosine -> ADP + H+ + Phytosphingosine-1-Phosphate  (cytosol)
   Genes: SPHK1

9. Sphingosine-1-Phosphate Lyase 1 (Phytosphingosine-1-Phosphate, Cytosol) (MAR12111)
   Phytosphingosine-1-Phosphate -> ethanolamine-phosphate + 2-Hydroxyhexadecanal  (cytosol)

10. Sphinganine-1-phosphate pamlmitaldehyde-lyase (MAR00748), EC 4.1.2.27
   ethanolamine-phosphate + hexadecanal -> sphinganine-1-phosphate  (cytosol)
   Genes: SGPL1
   Evidence: PMID 8558101, 11018465, 2061324, 5432798

11. N-acylsphingosine amidohydrolase (MAR00753), EC 3.5.1.23
   dihydroceramide pool + H2O <-> sphinganine + fatty acid pool  (cytosol)
   Genes: ACER3 or ASAH1 or ACER1 or ACER2 or ASAH2
   Evidence: PMID 12133002, 4475632, 5810070

12. MAR00754, EC 1.14.-.-
   dihydroceramide pool + H+ + NADPH + O2 -> ceramide pool + 2 H2O + NADP+  (cytosol)
   Genes: DEGS1 or DEGS2
   Evidence: PMID 11937514, 9188692, 16137923, 9312549, 9677340, 8449895, 10880336, 10722759, 11937514, 8449895, 11937514, 10722759, 11937514, 8449895, 10880336, 10722759, 10880336

13. ceramide:phosphatidylcholine cholinephosphotransferase (MAR00736), EC 2.7.8.27
   ceramide pool + PC-LD pool -> 1,2-diacylglycerol-LD-PC pool + SM pool  (cytosol)
   Genes: SGMS2 or SGMS1
   Evidence: PMID 17449912, 14685263, 19233134, 4339164, 4817756, 17982138

14. Sphingomyelin cholinephosphohydrolase (MAR00795), EC 3.1.4.12
   H2O + SM pool -> ceramide pool + H+ + phosphocholine  (cytosol)
   Genes: SMPD3 or SMPD2 or SMPD4 or SMPD1 or ENPP7
   Evidence: PMID 10823942, 12885774, 37279

15. acyl-CoA:sphingosine N-acyltransferase (MAR00758), EC 2.3.1.24
   ceramide pool + CoA + H+ -> sphingosine + acyl-CoA pool  (cytosol)
   Genes: CERS4 or CERS5 or CERS2 or CERS3 or CERS6 or CERS1
   Evidence: PMID 17713573, 1317856, 9655376

16. ATP:sphingosine 1-phosphotransferase (MAR00773), EC 2.7.1.91
   ATP + sphingosine -> ADP + H+ + sphingosine-1-phosphate  (cytosol)
   Genes: SPHK2 or DBP or SPHK1
   Evidence: PMID 10947957, 10751414, 10802064, 11410609, 2061324

17. 3-sn-phosphatidate phosphohydrolase (MAR00775), EC 3.1.3.4
   H2O + sphingosine-1-phosphate -> Pi + sphingosine  (cytosol)
   Genes: PLPP1 or LPIN2 or LPIN3 or LPIN1 or PLPP2 or PLPP3
   Evidence: PMID 9705349

18. sphingosine-1-phosphate palmitaldehyde-lyase (phosphoethanolamine-forming) (MAR00779), EC 4.1.2.27
   sphingosine-1-phosphate -> ethanolamine-phosphate + hexadecenal  (cytosol)
   Genes: SGPL1
   Evidence: PMID 18558101, 11018465, 2061324, 5432798

19. hexadecanal:NADP+ delta2-oxidoreductase (MAR00781), EC 1.3.1.27
   H+ + hexadecenal + NADPH -> hexadecanal + NADP+  (cytosol)

20. ATP:ceramide 1-phosphotransferase (MAR00760), EC 2.7.1.138
   ATP + ceramide pool -> ADP + ceramide-1P pool + H+  (cytosol)
   Genes: CERK
   Evidence: PMID 11956206

21. 3-sn-phosphatidate phosphohydrolase (MAR00767), EC 3.1.3.4
   ceramide-1P pool + H2O -> ceramide pool + Pi  (cytosol)
   Genes: PLPP1 or LPIN2 or PLPPR2 or PLPPR4 or PLPPR3 or LPIN3 or LPIN1 or PLPP2 or PLPP5 or PLPP3 or PLPP4
   Evidence: PMID 8403799

22. UDP-glucose:N-acylsphingosine D-glucosyltransferase (MAR00761), EC 2.4.1.80
   ceramide pool + UDP-glucose -> glucosylceramide pool + H+ + UDP  (cytosol)
   Genes: UGCG
   Evidence: PMID 10856719

23. D-Glucosyl-N-acylsphingosine glucohydrolase (MAR00762), EC 3.2.1.45
   glucosylceramide pool + H2O -> ceramide pool + glucose  (cytosol)
   Genes: GBA2 or GBA1 or GBA3
   Evidence: PMID 12133002, 4475632, 5810070

24. Ceramide Diffusion (MAR12040)
   ceramide pool [extracellular] <-> ceramide pool [cytosol]

25. MAR08245
   H2O + SM pool -> sphingosylphosphorylcholine + fatty acid pool  (cytosol)

26. MAR08246, EC 3.1.4.12
   H2O + sphingosylphosphorylcholine -> H+ + phosphocholine + sphingosine  (cytosol)
   Genes: SMPD3 or SMPD2 or SMPD4 or SMPD1 or ENPP7

27. MAR08219
   dihydroceramide pool + NADP+ -> ceramide pool + H+ + NADPH  (cytosol)
   Genes: DEGS1 or DEGS2

28. MAR08220
   dihydroceramide pool + FAD -> ceramide pool + FADH2  (cytosol)
   Genes: DEGS1 or DEGS2

29. MAR03238
   dihydroceramide pool + H+ + NADH + O2 -> ceramide pool + 2 H2O + NAD+  (cytosol)
   Evidence: PMID 10722759, 10880336, 11937514, 8449895

30. Sphingolipid C-4 Hydroxylase (Des2) (MAR12041)
   dihydroceramide pool + H+ + NADPH + O2 -> H2O + NADP+ + Phytoceramide  (cytosol)
   Genes: DEGS2

31. MAR00763, EC 2.7.8.3
   CDP-choline + ceramide pool <-> CMP + H+ + SM pool  (endoplasmic reticulum)
   Evidence: PMID 10856719, 13610834

32. 3-sn-phosphatidate phosphohydrolase (MAR00783), EC 3.1.3.4
   H2O + sphingosine-1-phosphate -> Pi + sphingosine  (extracellular)
   Genes: PLPP1 or PLPP2 or PLPP3
   Evidence: PMID 9705349

33. UDP-alpha-D-galactose:beta-D-glucosyl-(1<->1)-ceramide 4-beta-D-galactosyltransferase (MAR08147), EC 2.4.1.-
   glucosylceramide pool + UDP-galactose -> H+ + LacCer pool + UDP  (Golgi apparatus)
   Genes: B3GNT3

34. MAR08148, EC 2.4.1.228
   LacCer pool + UDP-galactose -> globotriaosylceramide + H+ + UDP  (Golgi apparatus)
   Genes: A4GALT

35. MAR08149, EC 2.4.1.79
   globotriaosylceramide + UDP-N-acetyl-D-galactosamine -> globoside + H+ + UDP  (Golgi apparatus)
   Genes: B3GALNT1

36. MAR08150, EC 2.4.1.-
   globoside + UDP-galactose -> galactosylgloboside + H+ + UDP  (Golgi apparatus)
   Genes: B3GALT5

37. MAR08151, EC 2.4.1.-
   galactosylgloboside + UDP-N-acetylglucosamine -> glcnac-gal-globoside + H+ + UDP  (Golgi apparatus)
   Genes: B3GNT3

38. MAR08152, EC 2.4.1.-
   glcnac-gal-globoside + UDP-galactose -> gal-glcnac-gal-globoside + H+ + UDP  (Golgi apparatus)
   Genes: B3GNT3

39. MAR08155, EC 2.4.99.4
   CMP-N-acetylneuraminate + galactosylgloboside -> CMP + H+ + sialyl-galactosylgloboside  (Golgi apparatus)
   Genes: ST3GAL1 or ST3GAL4 or ST3GAL2

40. MAR08156, EC 2.4.99.-
   CMP-N-acetylneuraminate + sialyl-galactosylgloboside -> CMP + H+ + sialyl(1,3)-sialyl(2,6)-galactosylgloboside  (Golgi apparatus)
   Genes: ST6GALNAC2

41. MAR08159, EC 2.4.99.-
   CMP-N-acetylneuraminate + sialyl-galactosylgloboside -> CMP + H+ + sialyl(2,3)-sialyl(2,6)-galactosylgloboside  (Golgi apparatus)
   Genes: ST6GALNAC2

42. MAR08162, EC 2.4.99.8
   CMP-N-acetylneuraminate + sialyl-galactosylgloboside -> CMP + disialylgalactosylgloboside + H+  (Golgi apparatus)
   Genes: ST8SIA1

43. MAR08221, EC 2.4.1.69
   galactosylgloboside + GDP-L-fucose -> fucosyl-galactosylgloboside + GDP + H+  (Golgi apparatus)
   Genes: FUT1 or FUT2

44. MAR08194, EC 2.4.1.-
   globoside + N-acetylgalactosamine -> beta-GalNAc-globoside + H2O  (Golgi apparatus)
   Genes: B3GNT3

45. MAR08198, EC 2.4.1.88
   globoside + UDP-N-acetyl-D-galactosamine -> alpha-GalNAc-globoside + H+ + UDP  (Golgi apparatus)
   Genes: GBGT1

46. MAR08249, EC 2.4.1.-
   globotriaosylceramide + UDP-galactose -> galthcrm heparan sulfate + H+ + UDP  (Golgi apparatus)
   Genes: B3GNT3

47. MAR08250, EC 2.4.1.-
   galthcrm heparan sulfate + UDP-galactose -> galgalthcrm heparan sulfate + H+ + UDP  (Golgi apparatus)
   Genes: B3GNT3

48. MAR08251, EC 2.4.1.-
   galgalthcrm heparan sulfate + UDP-galactose -> galgalgalthcrm heparan sulfate + H+ + UDP  (Golgi apparatus)
   Genes: B3GNT3

49. MAR08165, EC 2.4.1.92
   LacCer pool + UDP-N-acetyl-D-galactosamine -> GA2 + H+ + UDP  (Golgi apparatus)
   Genes: B4GALNT1

50. MAR08166, EC 2.4.1.62
   GA2 + UDP-galactose -> GA1 + H+ + UDP  (Golgi apparatus)
   Genes: B3GALT4

51. MAR08167, EC 2.4.99.4
   CMP-N-acetylneuraminate + GA1 -> CMP + GM1b + H+  (Golgi apparatus)
   Genes: ST3GAL1 or ST3GAL4 or ST3GAL2

52. MAR08168, EC 2.4.99.-, 2.4.99.7
   CMP-N-acetylneuraminate + GM1b -> CMP + GD1alpha + H+  (Golgi apparatus)
   Genes: ST6GALNAC5 or ST6GALNAC4 or ST6GALNAC6 or ST6GALNAC3

53. MAR08169, EC 2.4.99.-
   CMP-N-acetylneuraminate + GD1alpha -> CMP + GT1aalpha + H+  (Golgi apparatus)
   Genes: ST6GALNAC2

54. MAR08170, EC 2.4.99.-
   CMP-N-acetylneuraminate + GT1aalpha -> CMP + GQ1balpha + H+  (Golgi apparatus)
   Genes: ST6GALNAC2

55. MAR08171, EC 2.4.99.-
   CMP-N-acetylneuraminate + GM1b -> CMP + GD1c + H+  (Golgi apparatus)
   Genes: ST8SIA5
   Evidence: PMID 9199191

56. MAR08172, EC 2.4.99.-
   CMP-N-acetylneuraminate + GA2 -> CMP + GM2alpha + H+  (Golgi apparatus)
   Genes: ST6GALNAC2

57. MAR08173, EC 2.4.1.-
   GM2alpha + UDP-galactose -> GM1alpha + H+ + UDP  (Golgi apparatus)
   Genes: B3GNT3

58. MAR08174, EC 2.4.99.-
   CMP-N-acetylneuraminate + GM1alpha -> CMP + GD1beta + H+  (Golgi apparatus)
   Genes: ST6GALNAC2

59. MAR08184, EC 2.4.99.9
   CMP-N-acetylneuraminate + LacCer pool -> CMP + GM3 + H+  (Golgi apparatus)
   Genes: ST3GAL5

60. MAR08179
   CMP-N-acetylneuraminate + GM3 -> CMP + GD3 + H+  (Golgi apparatus)
   Genes: ST8SIA1

61. MAR08180, EC 2.4.99.-
   CMP-N-acetylneuraminate + GD3 -> CMP + GT3 + H+  (Golgi apparatus)
   Genes: ST8SIA5
   Evidence: PMID 9199191

62. MAR08192, EC 2.4.1.92
   GT3 + UDP-N-acetyl-D-galactosamine -> GT2 + H+ + UDP  (Golgi apparatus)
   Genes: B4GALNT1

63. MAR08187, EC 2.4.1.62
   GT2 + UDP-galactose -> GT1c + H+ + UDP  (Golgi apparatus)
   Genes: B3GALT4

64. MAR08176, EC 2.4.99.-
   CMP-N-acetylneuraminate + GT1c -> CMP + GQ1c + H+  (Golgi apparatus)
   Genes: ST6GALNAC2

65. MAR08177, EC 2.4.99.-
   CMP-N-acetylneuraminate + GQ1c -> CMP + GP1c + H+  (Golgi apparatus)
   Genes: ST8SIA5
   Evidence: PMID 1606358

66. MAR08183, EC 2.4.99.-
   CMP-N-acetylneuraminate + GQ1c -> CMP + GP1calpha + H+  (Golgi apparatus)
   Genes: ST8SIA5

67. MAR08228
   acetyl-CoA + GT3 -> 9-O-acetylated-GT3 + CoA  (Golgi apparatus)
   Genes: SLC33A1

68. MAR08191, EC 2.4.1.92
   GD3 + UDP-N-acetyl-D-galactosamine -> GD2 + H+ + UDP  (Golgi apparatus)
   Genes: B4GALNT1

69. MAR08186, EC 2.4.1.62
   GD2 + UDP-galactose -> GD1b + H+ + UDP  (Golgi apparatus)
   Genes: B3GALT4

70. MAR08189, EC 2.4.99.4
   CMP-N-acetylneuraminate + GD1b -> CMP + GT1b + H+  (Golgi apparatus)
   Genes: ST3GAL1 or ST3GAL4 or ST3GAL2

71. MAR08178, EC 2.4.99.-
   CMP-N-acetylneuraminate + GT1b -> CMP + GQ1balpha + H+  (Golgi apparatus)
   Genes: ST6GALNAC6

72. MAR08181, EC 2.4.99.-
   CMP-N-acetylneuraminate + GT1b -> CMP + GQ1b + H+  (Golgi apparatus)
   Genes: ST8SIA5
   Evidence: PMID 9199191

73. MAR08226
   acetyl-CoA + GD3 -> 9-O-acetylated-GD3 + CoA  (Golgi apparatus)
   Genes: SLC33A1

74. MAR08190, EC 2.4.1.92
   GM3 + UDP-N-acetyl-D-galactosamine -> GM2 + H+ + UDP  (Golgi apparatus)
   Genes: B4GALNT1

75. MAR08185, EC 2.4.1.62
   GM2 + UDP-galactose -> GM1 + H+ + UDP  (Golgi apparatus)
   Genes: B3GALT4

76. MAR08188, EC 2.4.99.4
   CMP-N-acetylneuraminate + GM1 -> CMP + GD1a + H+  (Golgi apparatus)
   Genes: ST3GAL1 or ST3GAL4 or ST3GAL2

77. MAR08175, EC 2.4.99.-
   CMP-N-acetylneuraminate + GD1a -> CMP + GT1aalpha + H+  (Golgi apparatus)
   Genes: ST6GALNAC6

78. MAR08182, EC 2.4.99.-
   CMP-N-acetylneuraminate + GD1a -> CMP + GT1a + H+  (Golgi apparatus)
   Genes: ST8SIA5
   Evidence: PMID 9199191

79. MAR08197
   beta-GalNAc-globoside + H+ + UDP -> globoside + UDP-N-acetyl-D-galactosamine  (lysosome)

80. MAR08201, EC 3.2.1.49
   alpha-GalNAc-globoside + H+ + UDP -> globoside + UDP-N-acetyl-D-galactosamine  (lysosome)
   Genes: NAGA

81. beta-D-Galactosyl-1,4-beta-D-glucosylceramide galactohydrolase (MAR00786), EC 3.2.1.23
   H2O + LacCer pool -> galactose + glucosylceramide pool  (lysosome)
   Genes: LCT and GLB1L and GLB1 and TMPPE

82. MAR08206, EC 2.8.2.11
   D-galactosyl-N-acylsphingosine + PAPS -> H+ + PAP + sulfatide galactocerebroside  (Golgi apparatus)
   Genes: GAL3ST1

83. MAR08209
   H2O + sulfatide galactocerebroside -> D-galactosyl-N-acylsphingosine + H+ + sulfate  (lysosome)
   Genes: ARSA

84. D-galactosyl-N-acylsphingosine galactohydrolase (MAR08210), EC 3.2.1.46
   D-galactosyl-N-acylsphingosine + H2O -> ceramide pool + galactose  (lysosome)
   Genes: GALC

85. N-Acylsphingosine amidohydrolase (MAR08211)
   ceramide pool + H2O -> sphingosine + fatty acid pool  (lysosome)
   Genes: ASAH1

86. 3'-Phosphoadenylylsulfate:digalactosylceramide 3'-sulfotransferase (MAR08212), EC 2.8.2.11
   digalactosylceramide + PAPS -> digalactosylceramidesulfate + H+ + PAP  (Golgi apparatus)
   Genes: GAL3ST1

87. Digalactosylceramide galactohydrolase (MAR08217), EC 3.2.1.22
   digalactosylceramide + H2O -> D-galactosyl-N-acylsphingosine + galactose  (lysosome)
   Genes: GLA

88. MAR08224
   acetyl-CoA + GD3 -> 9-O-acetylated-GD3 + CoA  (cytosol)
   Genes: SLC33A1

89. MAR08227
   acetyl-CoA + GT3 -> 9-O-acetylated-GT3 + CoA  (cytosol)
   Genes: SLC33A1

90. 3-sn-phosphatidate phosphohydrolase (MAR08233), EC 3.1.3.-
   H2O + sphinganine-1-phosphate -> Pi + sphinganine  (endoplasmic reticulum)
   Genes: SGPP1

91. 3-sn-phosphatidate phosphohydrolase (MAR08235), EC 3.1.3.-
   H2O + sphingosine-1-phosphate -> Pi + sphingosine  (endoplasmic reticulum)
   Genes: SGPP1

92. Sphinganine-1-phosphate pamlmitaldehyde-lyase (MAR08237), EC 4.1.2.27
   sphinganine-1-phosphate -> ethanolamine-phosphate + hexadecanal  (endoplasmic reticulum)
   Genes: SGPL1

93. MAR08238, EC 4.1.2.27
   H2O + sphingosine-1-phosphate -> ethanolamine-phosphate + H+ + palmitate  (endoplasmic reticulum)
   Genes: SGPL1

94. UDP-glucose:N-acylsphingosine D-glucosyltransferase (MAR08248), EC 2.4.1.80
   ceramide pool + UDP-glucose -> glucosylceramide pool + H+ + UDP  (endoplasmic reticulum)
   Genes: UGCG

95. UDP-alpha-D-galactose:beta-D-glucosyl-(1<->1)-ceramide 4-beta-D-galactosyltransferase (MAR00765), EC 2.4.1.-
   glucosylceramide pool + UDP-galactose -> H+ + LacCer pool + UDP  (endoplasmic reticulum)
   Genes: GLT8D1 or B4GALT7 or PIGV or PIGB or POMGNT1 or B4GALT1 or UGGT2 or GALNT7 or B4GALT2 or A4GNT or B4GALT6 or PIGZ or GLT8D2 or B4GALT4 or GCNT7 or STT3A or UGGT1 or B4GALNT3 or PIGM or OGT or GBGT1 or B3GNT7 or B4GALT5 or B4GALT3 or B3GALT2 or B3GALNT2 or STT3B or B4GALNT2 or MGAT5B or B3GNT2 or B3GALT1 or FUT9 or POFUT3 or QTGAL or B3GNT4 or B3GNT5 or B3GNT8 or B3GNT3 or FUT7 or B4GALNT4 or B3GALT5 or B3GLCT or FUT4 or POFUT4 or B3GNT6 or GLT6D1 or B3GNT9 or ALG1L2
   Evidence: PMID 10856719

96. Beta-1, 4 N-Acetylgalactosaminyltransferase (MAR01351), EC 2.4.1.92
   UDP-N-acetyl-D-galactosamine + Galactosyl Glucosyl Ceramide -> GA2 + H+ + UDP  (Golgi apparatus)
   Genes: B4GALNT1
   Evidence: PMID 1601877, 8702839

97. Beta-Galactosidase, Lysosomal (MAR12036)
   H2O + Ganglioside Gm1 -> galactose + GM2  (lysosome)
   Genes: CTSA or GALNS or GLB1 or GM2A or PSAP or NEU1

98. Hexosaminidase A, Lysosomal (MAR12061)
   GM2 + H2O -> GM3 + N-acetylgalactosamine  (lysosome)
   Genes: HEXB and GM2A and HEXA

99. Sialidase, Lysosomal (Neu1) (MAR12065)
   GM3 + H2O -> N-acetylneuraminate + Galactosyl Glucosyl Ceramide  (lysosome)
   Genes: CTSA and GALNS and GLB1 and NEU1

100. Beta-Galactosidase, Lysosomal (MAR12037)
   H2O + GA1 -> galactose + GA2  (lysosome)
   Genes: CTSA or GALNS or GLB1 or GM2A or PSAP or NEU1

101. Hexosaminidase A;Lysosomal Or Hexosaminidase B;Lysosomal (MAR12064)
   H2O + GA2 -> N-acetylgalactosamine + Galactosyl Glucosyl Ceramide  (lysosome)
   Genes: (HEXB and GM2A and HEXA) or (HEXB and GM2A)

102. Beta-Galactosidase, Lysosomal (MAR12038)
   H2O + GD1b -> galactose + GD2  (lysosome)
   Genes: GLB1

103. Hexosaminidase A, Lysosomal (MAR12062)
   H2O + GD2 -> N-acetylgalactosamine + GD3  (lysosome)
   Genes: HEXB and HEXA

104. Beta-Galactosidase Lysosomal (MAR12039)
   H2O + GM1alpha -> galactose + GM2alpha  (lysosome)
   Genes: GLB1

105. Alpha-Galactosidase, Lysosomal (MAR12053)
   globotriaosylceramide + H2O -> galactose + Galactosyl Glucosyl Ceramide  (lysosome)
   Genes: GLA and PSAP

106. Sialidase, Cytosol (Neu2) (MAR12066)
   GD1a + H2O -> N-acetylneuraminate + Ganglioside Gm1  (cytosol)
   Genes: NEU2

107. Sialidase, Cytosol (Neu2) (MAR12068)
   H2O + Ganglioside Gm1 -> GA1 + N-acetylneuraminate  (cytosol)
   Genes: NEU2

108. Sialidase, Cytosol (Neu2) (MAR12067)
   GD1b + H2O -> N-acetylneuraminate + Ganglioside Gm1  (cytosol)
   Genes: NEU2

109. Sialidase, Plasma Membrane (Neu3) (MAR12069)
   GD1c + H2O -> N-acetylneuraminate + GM1b  (extracellular)

110. Sialidase, Plasma Membrane (Neu3) (MAR12078)
   H2O + GM1b -> N-acetylneuraminate + GA1  (extracellular)
   Genes: NEU3

111. Sialidase, Plasma Membrane (Neu3) (MAR12071)
   H2O + GD1a -> N-acetylneuraminate + Ganglioside Gm1  (extracellular)
   Genes: NEU3

112. Sialidase, Plasma Membrane (Neu3) (MAR12075)
   GQ1b + H2O -> N-acetylneuraminate + GT1b  (extracellular)
   Genes: NEU3

113. Sialidase, Plasma Membrane (Neu3) (MAR12073)
   H2O + GT1b -> N-acetylneuraminate + GD1b  (extracellular)
   Genes: NEU3

114. Sialidase, Plasma Membrane (Neu3) (MAR12072)
   H2O + GD1b -> N-acetylneuraminate + Ganglioside Gm1  (extracellular)
   Genes: NEU3

115. Sialidase, Plasma Membrane (Neu3) (MAR12076)
   H2O + GD2 -> GM2 + N-acetylneuraminate  (extracellular)
   Genes: NEU3

116. Hexosaminidase A, Plasma Membrane (MAR12063)
   H2O + GM2 -> N-acetylgalactosamine + GM3  (extracellular)
   Genes: HEXB and GM2A and HEXA

117. Sialidase, Plasma Membrane (Neu3) (MAR12070)
   H2O + GM3 -> N-acetylneuraminate + Galactosyl Glucosyl Ceramide  (extracellular)
   Genes: NEU3

118. Beta-Galactosidase, Plasma Membrane (MAR12035)
   H2O + Galactosyl Glucosyl Ceramide -> galactose + glucosylceramide pool  (extracellular)
   Genes: GLB1

119. MAR00766, EC 3.2.1.23
   galactose + glucosylceramide pool -> H2O + LacCer pool  (extracellular)
   Genes: LCT or GLB1L or GLB1
   Evidence: PMID 12133002, 4475632, 5810070

120. Beta-Glucosidase, Plasma Membrane (Gba2) (MAR12050)
   glucosylceramide pool + H2O -> glucose + ceramide pool  (extracellular)
   Genes: GBA2

121. Sphingomyelin Synthase 2 (MAR12079)
   PC-LD pool + ceramide pool -> SM pool + 1,2-diacylglycerol-LD-PC pool  (extracellular)
   Genes: SGMS2

122. Alpha-N-Acetylneuraminate Alpha-2, 8-Sialyltransferase (MAR12087)
   GM3 + CMP-N-acetylneuraminate -> CMP + H+ + GD3  (extracellular)
   Genes: ST8SIA4

123. Sialidase, Plasma Membrane (Neu3) (MAR12074)
   H2O + GD3 -> N-acetylneuraminate + GM3  (extracellular)
   Genes: NEU3

124. Sialidase, Nucleus (Neu3 Or Neu1) (MAR12077)
   H2O + GD1a -> N-acetylneuraminate + Ganglioside Gm1  (nucleus)
   Genes: NEU3 or NEU1

125. Sphingosine Kinase 2 (MAR12082)
   ATP + sphingosine -> ADP + H+ + sphingosine-1-phosphate  (nucleus)
   Genes: SPHK2

126. Sphingosine Kinase 2 (MAR12083)
   ATP + sphinganine -> ADP + H+ + sphinganine-1-phosphate  (nucleus)
   Genes: SPHK2

127. acyl-CoA:sphingosine N-acyltransferase (MAR00733), EC 3.5.1.23
   ceramide pool + CoA + H+ -> sphingosine + acyl-CoA pool  (Golgi apparatus)
   Genes: ASAH1 or ACER1 or ACER2 or ASAH2
   Evidence: PMID 16940153

128. ceramide:phosphatidylcholine cholinephosphotransferase (MAR00735), EC 2.7.8.27
   ceramide pool + PC-LD pool -> SM pool + 1,2-diacylglycerol-LD-PC pool  (Golgi apparatus)
   Genes: SGMS2 or SGMS1
   Evidence: PMID 17449912, 14976195, 14685263, 4339164, 4817756

129. Sphingomyelin cholinephosphohydrolase (MAR08242), EC 3.1.4.12
   H2O + SM pool -> ceramide pool + H+ + phosphocholine  (Golgi apparatus)
   Genes: SMPD3

130. Sphingomyelin Synthase (MAR12080)
   ceramide pool + PC-LD pool -> SM pool + 1,2-diacylglycerol-LD-PC pool  (nucleus)

131. Neutral Sphingomyelinase (MAR12086)
   H2O + SM pool -> H+ + ceramide pool + phosphocholine  (nucleus)
   Genes: SMPD3

Genes: DEGS1, DEGS2, ACER3, ASAH1, ACER1, ACER2, ASAH2, SGMS2, SGMS1, SPTLC1, SPTLC2, SPTLC3, KDSR, SPHK2, DBP, SPHK1, PLPP1, LPIN2, LPIN3, LPIN1, PLPP2, PLPP3, SGPL1, CERS4, CERS5, CERS2, CERS3, CERS6, CERS1, CERK, UGCG, GBA2, GBA1, GBA3, GLT8D1, B4GALT7, PIGV, PIGB, POMGNT1, B4GALT1, UGGT2, GALNT7, B4GALT2, A4GNT, B4GALT6, PIGZ, GLT8D2, B4GALT4, GCNT7, STT3A, UGGT1, B4GALNT3, PIGM, OGT, GBGT1, B3GNT7, B4GALT5, B4GALT3, B3GALT2, B3GALNT2, STT3B, B4GALNT2, MGAT5B, B3GNT2, B3GALT1, FUT9, POFUT3, QTGAL, B3GNT4, B3GNT5, B3GNT8, B3GNT3, FUT7, B4GALNT4, B3GALT5, B3GLCT, FUT4, POFUT4, B3GNT6, GLT6D1, B3GNT9, ALG1L2, LCT, GLB1L, GLB1, PLPPR2, PLPPR4, PLPPR3, PLPP5, PLPP4, SMPD3, SMPD2, SMPD4, SMPD1, ENPP7, A4GALT, B3GALNT1, ST3GAL1, ST3GAL4, ST3GAL2, ST6GALNAC2, ST8SIA1, B4GALNT1, B3GALT4, ST6GALNAC5, ST6GALNAC4, ST6GALNAC6, ST6GALNAC3, ST8SIA5, ST3GAL5, NAGA, TMPPE, GAL3ST1, ARSA, GALC, GLA, FUT1, FUT2, SLC33A1, SGPP1, CTSA, GALNS, GM2A, PSAP, NEU1, HEXB, HEXA, NEU2, NEU3, ST8SIA4